Lactobacillus plantarum strain LZ95 (Tjmoutinho/Lactobacillus): Vitamin B6 metabolism
Organism: Lactiplantibacillus plantarum
7 reactions and 4 genes.
The model file names no subsystems; reactions are grouped by the subsystem or pathway that their identifiers have in BiGG, VMH, KEGG or MetaCyc, so a group may be only a fragment of its pathway.

reaction | equation | compartment | EC | gene rule | PMID
D-erythrose 4-phosphate:NAD+ oxidoreductase | H2O + NAD + D-Erythrose4-phosphate -> NADH + 2 H+ + 4-Phosphoerythronate | cytosol | 1.2.1.72 | 1590_._175_._peg_._2697 | -
ATP:pyridoxal 5'-phosphotransferase | ATP + Pyridoxal <-> ADP + Pyridoxal phosphate + H+ | cytosol | 2.7.1.35 | 1590_._175_._peg_._2839 | -
O-Phospho-4-hydroxy-L-threonine phospho-lyase (adding water) | H2O + 4-(Phosphonooxy)-threonine -> Phosphate + 4-Hydroxy-L-threonine | cytosol | 4.2.3.1 | 1590_._175_._peg_._958 | -
ATP:pyridoxine 5'-phosphotransferase | ATP + Pyridoxol <-> ADP + H+ + Pyridoxine phosphate | cytosol | 2.7.1.-, 2.7.1.35 | 1590_._175_._peg_._2839 | -
ATP:pyridoxal 5'-phosphotransferase | ATP + PM <-> ADP + H+ + Pyridoxamine phosphate | cytosol | 2.7.1.35 | 1590_._175_._peg_._2839 | -
O-Phospho-4-hydroxy-L-threonine:2-oxoglutarate aminotransferase | 2-Oxoglutarate + 4-(Phosphonooxy)-threonine <-> L-Glutamate + 2-Oxo-3-hydroxy-4-phosphobutanoate | cytosol | 2.6.1.52 | 1590_._175_._peg_._177 | -
Pyridoxal 5-phosphate synthase | L-Glutamine + Glyceraldehyde3-phosphate + D-Ribulose5-phosphate -> 3 H2O + Phosphate + Pyridoxal phosphate + L-Glutamate + H+ | cytosol | - | - | -

Genes: 1590_._175_._peg_._2697, 1590_._175_._peg_._2839, 1590_._175_._peg_._958, 1590_._175_._peg_._177